Glycine, serine, alanine, and threonine metabolism in Escherichia coli DEC5C
Subsystem of AGORA2 Escherichia coli DEC5C, a genome-scale metabolic model of Escherichia coli DEC5C, version 2.01. It holds 20 reactions and 33 genes.

reaction | equation | compartment | EC | gene rule | PMID
aspartate kinase, irreversible | L-aspartate + ATP → 4-Phospho-L-aspartate + ADP | cytosol | - | 868157.3.4838.peg or 868157.3.4921.peg or 868157.3.5313.peg | -
aspartate-semialdehyde dehydrogenase | L-Aspartate 4-semialdehyde + NADP+ + phosphate ⇌ 4-Phospho-L-aspartate + H+ + NADPH | cytosol | 1.2.1.11 | 868157.3.4182_2.peg | -
choline dehydrogenase | Choline + NAD+ → betaine aldehyde + H+ + NADH | cytosol | 1.1.1.-, 1.1.1.1 | BC01_RS02390 or (BC01_RS22305 or WP_001419275.1 or BC01_RS08545 or BC01_RS02490 or BC01_RS26310 or WP_014640535.1 or BC01_RS03645) | -
betaine-aldehyde dehydrogenase | betaine aldehyde + H2O + NAD+ → glycine betaine + 2 H+ + NADH | cytosol | 1.2.1.8 | BC01_RS02395 | -
betaine-aldehyde dehydrogenase | betaine aldehyde + H2O + NADP+ → glycine betaine + 2 H+ + NADPH | cytosol | 1.2.1.8 | BC01_RS02395 | -
homoserine dehydrogenase (NADH) | L-homoserine + NAD+ ⇌ L-Aspartate 4-semialdehyde + H+ + NADH | cytosol | 1.1.1.3 | 868157.3.4838_1.peg or 868157.3.5313_1.peg | -
homoserine dehydrogenase (NADPH) | L-homoserine + NADP+ ⇌ L-Aspartate 4-semialdehyde + H+ + NADPH | cytosol | 1.1.1.3 | 868157.3.4838.peg or 868157.3.5313.peg | -
homoserine kinase | ATP + L-homoserine → ADP + H+ + O-phosphonato-L-homoserine(2-) | cytosol | 2.7.1.39 | 868157.3.5314_6.peg | -
Threonine Synthase | H2O + O-phosphonato-L-homoserine(2-) → phosphate + L-threonine | cytosol | 4.2.3.1 | 868157.3.5315.peg | -
Threonine aldolase | L-threonine → Acetaldehyde + Glycine | cytosol | - | 868157.3.1272.peg | -
glycine-cleavage complex | Glycine + H+ + Lipoylprotein → S-Aminomethyldihydrolipoylprotein + CO2 | cytosol | 1.4.4.2 | BC01_RS18190 | -
glycine cleavage complex | S-Aminomethyldihydrolipoylprotein + 5,6,7,8-Tetrahydrofolate → Dihydrolipolprotein + 5,10-Methylenetetrahydrofolate + Ammonium | cytosol | 2.1.2.10 | (BC01_RS18195 and BC01_RS18200) or (WP_001028618.1 or BC01_RS15685) | -
glycine-cleavage complex | Dihydrolipolprotein + NAD+ → H+ + Lipoylprotein + NADH | cytosol | 1.8.1.4 | BC01_RS01050 or (BC01_RS18195 and BC01_RS18190) or (unknown gene and BC01_RS18195 and unknown gene) | -
Glycine Hydroxymethyltransferase, Reversible | L-serine + 5,6,7,8-Tetrahydrofolate ⇌ Glycine + H2O + 5,10-Methylenetetrahydrofolate | cytosol | 2.1.2.1 | 868157.3.3173.peg | -
glycine C-acetyltransferase | Acetyl-CoA + Glycine ⇌ L-2-amino-3-oxobutanoic acid + CoA | cytosol | 2.3.1.29 | 868157.3.3750_5.peg or 868157.3.4443_4.peg | -
L-threonine dehydrogenase | NAD+ + L-threonine → L-2-amino-3-oxobutanoic acid + H+ + NADH | cytosol | 1.1.1.103 | 868157.3.4442.peg | -
L-Threonine Deaminase | L-threonine → 2-Oxobutanoate + Ammonium | cytosol | 4.3.1.19 | 868157.3.3887_2.peg or 868157.3.4643_3.peg | -
O-carbamoyl-L-serine ammonia-lyase (decarboxylating; pyruvate-forming) | H2O + H+ + O-Carbamoyl-L-serine ⇌ CO2 + 2 Ammonium + Pyruvate | cytosol | - | WP_000626399.1 | -
Phosphoserine Transaminase | 3-phosphonatooxypyruvate(3-) + L-glutamate → 2-Oxoglutarate + O-Phospho-L-serine | cytosol | 2.6.1.52 | 868157.3.1331_2.peg | -
Phosphoserine Phosphatase (L-Serine) | H2O + O-Phospho-L-serine → phosphate + L-serine | cytosol | 3.1.3.3 | 868157.3.5297_4.peg | -